Exchange and demand reactions in Corynebacterium jeikeium K411
Subsystem of KBase model GCF_000006605.1, a genome-scale metabolic model of Corynebacterium jeikeium K411. It holds 43 reactions.

Boundary reactions, extracellular space, leaves the system: CO2; L-Arginine; Ornithine; L-Aspartate; D-Methionine; L-Isoleucine; Hg2+; HYXN; L-methionine R-oxide; Choline; L-Leucine; Glycolaldehyde; L-Glutamine; Fe(III)dicitrate; L-Valine; Cd2+; BIOT; L-Methionine S-oxide; L-Glutamate; PPi; Pb; Citrate; L-Methionine; L-Proline.

Boundary reactions, extracellular space, both ways: Co2+; Zn2+; Mg; Mn2+; Cl-; fe3; D-Glucose; NH3; Na+; Phosphate; Ca2+; K+; O2; H+; H2O; Cu2+; Sulfate.

Boundary reactions, cytosol, leaves the system: glycogen(n-1); Biomass.